Glycerophospholipid metabolism in Eubacterium sp. CAG:180
Subsystem of 1262882.0 (lanl/friendlyNets), a genome-scale metabolic model of Eubacterium sp. CAG:180. It holds 5 reactions and 5 genes.
The model file names no subsystems; reactions are grouped by the subsystem or pathway that their identifiers have in BiGG, VMH, KEGG or MetaCyc, so a group may be only a fragment of its pathway.

1. sn-Glycero-3-phosphocholine glycerophosphohydrolase (rxn00758_c0), EC 3.1.4.2, 3.1.4.46
   Glycerophosphocholine + H2O -> Choline + H+ + Glycerol-3-phosphate  (cytosol)
   Genes: CCY90020.1 or CCY90050.1

2. CDPglycerol phosphoglycerohydrolase (rxn00620_c0), EC 3.6.1.16
   CMP + 2 H+ + Glycerol-3-phosphate -> H2O + CDPglycerol  (cytosol)

3. sn-Glycero-3-phosphoethanolamine glycerophosphohydrolase (rxn01073_c0), EC 3.1.4.2, 3.1.4.46
   H2O + Glycerophosphoethanolamine -> H+ + Glycerol-3-phosphate + Aminoethanol  (cytosol)
   Genes: CCY90020.1 or CCY90050.1

4. ethanolamine ammonia-lyase (acetaldehyde-forming) (rxn00539_c0), EC 4.3.1.7
   Aminoethanol -> Acetaldehyde + NH3  (cytosol)
   Genes: CCY91142.1 or CCY91141.1 or CCY91140.1

5. sn-Glycerol-3-phosphate:NADP+ 2-oxidoreductase (rxn00612_c0), EC 1.1.1.94
   NADPH + H+ + Glycerone-phosphate -> NADP + Glycerol-3-phosphate  (cytosol)